A KEGG organism pathway
Organism: Clostridium botulinum A3 Loch Maree (Prokaryotes > Bacteria > Clostridia > Clostridium)
Projected from a reference pathway through KEGG orthologs, so not all of it need apply to this organism.

Reactions
Chloroacetaldehyde => Chloroacetic acid. Chloroacetaldehyde + NAD+ + H2O <=> Chloroacetic acid + NADH + H+ (R05286, EC 1.2.1.3). Catalysed by aldehyde dehydrogenase (NAD+): CLK_0542.
Chloroacetic acid => Glycolate. Chloroacetic acid + H2O <=> Glycolate + Hydrochloric acid (R05287, EC 3.8.1.2). Catalysed by 2-haloacid dehalogenase: CLK_0287, CLK_0467.
trans-3-Chloro-2-propene-1-ol => trans-3-Chloroallyl aldehyde. trans-3-Chloro-2-propene-1-ol + NAD+ <=> trans-3-Chloroallyl aldehyde + NADH + H+ (R05233, EC 1.1.1.1). Catalysed by acetaldehyde dehydrogenase / alcohol dehydrogenase: adhE (CLK_3533).
trans-3-Chloroallyl aldehyde => trans-3-Chloroacrylic acid. trans-3-Chloroallyl aldehyde + H2O <=> trans-3-Chloroacrylic acid + 2 H+ (R05237, EC 1.2.1.3). Catalysed by aldehyde dehydrogenase (NAD+): CLK_0542.
cis-3-Chloro-2-propene-1-ol => cis-3-Chloroallyl aldehyde. cis-3-Chloro-2-propene-1-ol + NAD+ <=> cis-3-Chloroallyl aldehyde + NADH + H+ (R05234, EC 1.1.1.1). Catalysed by acetaldehyde dehydrogenase / alcohol dehydrogenase: adhE.
cis-3-Chloroallyl aldehyde => cis-3-Chloroacrylic acid. cis-3-Chloroallyl aldehyde + H2O <=> cis-3-Chloroacrylic acid + 2 H+ (R05238, EC 1.2.1.3). Catalysed by aldehyde dehydrogenase (NAD+): CLK_0542.
Acetylene => Ethylene. Acetylene + Reduced ferredoxin + 2 H+ + ATP + H2O <=> Ethylene + Oxidized ferredoxin + ADP + Orthophosphate (R05496, EC 1.18.6.1). Catalysed by nitrogenase iron protein NifH: nifH (CLK_0091).

The pathway described above: Chloroalkane and chloroalkene degradation - Clostridium botulinum A3 Loch Maree
KEGG pathway cbl00625
Class: Metabolism > Xenobiotics biodegradation and metabolism
